AGORA2 Escherichia coli 2785200: Heme synthesis
Organism: Escherichia coli 2785200
9 reactions and 11 genes.

1. Ferrochelatase, Cytosol (FCLTc)
   Fe2+ + Protoporphyrin => 2 H+ + Protoheme  (cytosol)
   Genes: EC2785200_RS04370

2. Heme O synthase (HEMEOS), EC 2.5.1.-
   Farnesyl diphosphate + H2O + Protoheme => Heme O + Diphosphate  (cytosol)
   Genes: EC2785200_RS04130

3. glutamate-1-semialdehyde aminotransferase (G1SAT), EC 5.4.3.8
   L-Glutamate 1-semialdehyde <=> 5-Amino-4-oxopentanoate  (cytosol)
   Genes: EC2785200_RS02745

4. Porphobilinogen Synthase (PPBNGS), EC 4.2.1.24
   2 5-Amino-4-oxopentanoate => 2 H2O + H+ + Porphobilinogen  (cytosol)
   Genes: EC2785200_RS03840

5. Hydroxymethylbilane Synthase (HMBS), EC 2.5.1.61, 4.3.1.8
   H2O + 4 Porphobilinogen => Hydroxymethylbilane + 4 Ammonium  (cytosol)
   Genes: EC2785200_RS22480

6. Uroporphyrinogen-Iii Synthase (UPP3S), EC 4.2.1.75
   Hydroxymethylbilane => H2O + Uroporphyrinogen III  (cytosol)
   Genes: (EC2785200_RS22475 or WP_000026049.1) or (EC2785200_RS03680 or WP_001723158.1)

7. Uroporphyrinogen Decarboxylase (Uroporphyrinogen Iii) (UPPDC1), EC 4.1.1.37
   4 H+ + Uroporphyrinogen III => 4 CO2 + Coproporphyrinogen III  (cytosol)
   Genes: EC2785200_RS23435

8. Coproporphyrinogen Oxidase (O2 Required) (CPPPGO), EC 1.3.3.3
   Coproporphyrinogen III + 2 H+ + O2 => 2 CO2 + 2 H2O + Protoporphyrinogen IX  (cytosol)
   Genes: EC2785200_RS15155

9. uroporphyrinogen decarboxylase (uroporphyrinogen I) (UPPDC2b), EC 4.1.1.37
   UroporphyrinogenI + 4 H+ => 4 CO2 + Coproporphyrinogen I  (cytosol)
   Genes: EC2785200_RS23435

Genes: EC2785200_RS15155, EC2785200_RS04370, EC2785200_RS02745, EC2785200_RS04130, EC2785200_RS22480, EC2785200_RS03840, EC2785200_RS22475, WP_000026049.1, EC2785200_RS03680, WP_001723158.1, EC2785200_RS23435